One subsystem of Lactobacillus hokkaidonensis JCM 18461 (Tjmoutinho/Lactobacillus), a genome-scale metabolic model of Paucilactobacillus hokkaidonensis JCM 18461: 3 reactions and 7 genes.
The model file names no subsystems; reactions are grouped by the subsystem or pathway that their identifiers have in BiGG, VMH, KEGG or MetaCyc, so a group may be only a fragment of its pathway.

1. D-arabino-hex-3-ulose-6-phosphate isomerase, EC 5.3.1.27
   D-arabino-6-Phospho-hex-3-ulose <=> D-fructose-6-phosphate  (cytosol)
   Genes: 1291742_._4_._peg_._170

2. ATP:D-fructose-6-phosphate 1-phosphotransferase, EC 2.7.1.11
   ATP + D-fructose-6-phosphate <=> ADP + H+ + D-fructose-1,6-bisphosphate  (cytosol)
   Genes: 1291742_._4_._peg_._1833 or 1291742_._4_._peg_._1834 or 1291742_._4_._peg_._501 or 1291742_._4_._peg_._502 or 1291742_._4_._peg_._503

3. D-Fructose-1,6-bisphosphate 1-phosphohydrolase, EC 3.1.3.11
   H2O + D-fructose-1,6-bisphosphate => Phosphate + D-fructose-6-phosphate  (cytosol)
   Genes: 1291742_._4_._peg_._1186

Subsystem: Methane metabolism